Cardiolipin Biosynthesis CL(12:0/a-17:0/i-24:0/25:0) (SMP0192576)

Organism: Homo sapiens
Category: Metabolite Pathway / Metabolic

Summary:
Cardiolipin (CL) is an important component of the inner mitochondrial membrane where it constitutes about 20% of the total lipid composition. It is essential for the optimal function of numerous enzymes that are involved in mitochondrial energy metabolism (Wikipedia). Cardiolipin biosynthesis occurs mainly in the mitochondria, but there also exists an alternative synthesis route for CDP-diacylglycerol that takes place in the endoplasmic reticulum. This second route may supplement this pathway. All membrane-localized enzymes are coloured dark green in the image. First, dihydroxyacetone phosphate (or glycerone phosphate) from glycolysis is used by the cytosolic enzyme glycerol-3-phosphate dehydrogenase [NAD(+)] to synthesize sn-glycerol 3-phosphate. Second, the mitochondrial outer membrane enzyme glycerol-3-phosphate acyltransferase esterifies an acyl-group to the sn-1 position of sn-glycerol 3-phosphate to form 1-acyl-sn-glycerol 3-phosphate (lysophosphatidic acid or LPA). Third, the enzyme 1-acyl-sn-glycerol-3-phosphate acyltransferase converts LPA into phosphatidic acid (PA or 1,2-diacyl-sn-glycerol 3-phosphate) by esterifying an acyl-group to the sn-2 position of the glycerol backbone. PA is then transferred to the inner mitochondrial membrane to continue cardiolipin synthesis. Fourth, magnesium-dependent phosphatidate cytidylyltransferase catalyzes the conversion of PA into CDP-diacylglycerol. Fifth, CDP-diacylglycerol--glycerol-3-phosphate 3-phosphatidyltransferase synthesizes phosphatidylglycerophosphate (PGP). Sixth, phosphatidylglycerophosphatase and protein-tyrosine phosphatase dephosphorylates PGP to form phosphatidylglycerol (PG). Last, cardiolipin synthase catalyzes the synthesis of cardiolipin by transferring a phosphatidyl group from a second CDP-diacylglycerol to PG. It requires a divalent metal cation cofactor.

References:
PMID 16678169, PMID 21173190, PMID 22409430, PMID 18238778, PMID 16460752, PMID 24549054, PMID 7772607, PMID 14702039, PMID 17974005